Transport, periplasmatic in Klebsiella pneumoniae subsp pneumoniae WGLW1 (part 1 of 2)
Subsystem of AGORA2 Klebsiella pneumoniae subsp pneumoniae WGLW1, a genome-scale metabolic model of Klebsiella pneumoniae subsp pneumoniae WGLW1, version 2.01. It holds 475 reactions.
Reactions are grouped by the subsystem they have in other AGORA2 strains.

1. (S)-propane-1,2-diol diffusion extracellular to periplasm (12PPD_Stex)
   (S)-propane-1,2-diol [extracellular] ⇌ (S)-propane-1,2-diol [periplasm]

2. S-Propane-1,2-diol facilitated transport, periplasmatic (12PPDtpp)
   (S)-propane-1,2-diol [periplasm] ⇌ (S)-propane-1,2-diol [cytoplasm]

3. Propane-1,3-diol diffusion extracellular to periplasm (13PPDtex)
   Propane-1,3-diol [extracellular] ⇌ Propane-1,3-diol [periplasm]

4. 1,3-propanediol transporter via diffusion, periplasmatic (13PPDtpp)
   Propane-1,3-diol [periplasm] ⇌ Propane-1,3-diol [cytoplasm]

5. 1,5-Diaminopentane diffusion extracellular to periplasm (15DAPtex)
   1,5-Diaminopentane [extracellular] ⇌ 1,5-Diaminopentane [periplasm]

6. Lysine/Cadaverine antiporter, periplasmatic (CADVtpp)
   1,5-Diaminopentane [cytoplasm] + H+ [periplasm] + L-lysine [periplasm] ⇌ 1,5-Diaminopentane [periplasm] + H+ [cytoplasm] + L-lysine [cytoplasm]

7. L-lysine reversible transport via proton symport, periplasmatic (LYSt2rpp)
   H+ [periplasm] + L-lysine [periplasm] ⇌ H+ [cytoplasm] + L-lysine [cytoplasm]

8. L-lysine transport out via proton antiport (cytoplasm to extracellular), periplasmatic (LYSt3pp)
   H+ [periplasm] + L-lysine [cytoplasm] → H+ [cytoplasm] + L-lysine [periplasm]

9. L-lysine diffusion extracellular to periplasm (LYS_Ltex)
   L-lysine [extracellular] ⇌ L-lysine [periplasm]

10. L-lysine transport via ABC system, periplasmatic (LYSabcpp), EC 3.6.3.21
   ATP [cytoplasm] + H2O [cytoplasm] + L-lysine [periplasm] → ADP [cytoplasm] + H+ [cytoplasm] + L-lysine [cytoplasm] + phosphate [cytoplasm]

11. 1,5-Diaminopentane (cadaverine) export, periplasmatic (15DAPtpp)
   1,5-Diaminopentane [cytoplasm] → 1,5-Diaminopentane [periplasm]

12. meso-2,6-Diaminoheptanedioate diffusion extracellular to periplasm (26DAP_Mtex)
   meso-2,6-Diaminoheptanedioate [extracellular] ⇌ meso-2,6-Diaminoheptanedioate [periplasm]

13. meso-2,6-Diaminoheptanedioate transport via proton symport, reversible, periplasmatic (26DAPt2rpp)
   meso-2,6-Diaminoheptanedioate [periplasm] + H+ [periplasm] ⇌ meso-2,6-Diaminoheptanedioate [cytoplasm] + H+ [cytoplasm]

14. 2-Hydroxyphenylacetate diffusion extracellular to periplasm (2HYOXPLACtex)
   2-Hydroxyphenylacetate [extracellular] ⇌ 2-Hydroxyphenylacetate [periplasm]

15. 2-Hydroxyphenylacetate transport in via proton symport reversible, periplasmatic (2HYOXPLACt2rpp)
   2-Hydroxyphenylacetate [periplasm] + H+ [periplasm] ⇌ 2-Hydroxyphenylacetate [cytoplasm] + H+ [cytoplasm]

16. (3,4-dihydroxyphenyl)acetate diffusion extracellular to periplasm (34DHPHAtex)
   (3,4-dihydroxyphenyl)acetate [extracellular] ⇌ (3,4-dihydroxyphenyl)acetate [periplasm]

17. (3,4-dihydroxyphenyl)acetate transport in via proton symport reversible, periplasmatic (34DHPHAt2rpp)
   (3,4-dihydroxyphenyl)acetate [periplasm] + H+ [periplasm] ⇌ (3,4-dihydroxyphenyl)acetate [cytoplasm] + H+ [cytoplasm]

18. 3-Hydroxyphenylacetate diffusion extracellular to periplasm (3HPHACtex)
   3-Hydroxyphenylacetate [extracellular] ⇌ 3-Hydroxyphenylacetate [periplasm]

19. 3-Hydroxyphenylacetate transport in via proton symport reversible, periplasmatic (33HPHACt2rpp)
   3-Hydroxyphenylacetate [periplasm] + H+ [periplasm] ⇌ 3-Hydroxyphenylacetate [cytoplasm] + H+ [cytoplasm]

20. 4-Aminobutanoate diffusion extracellular to periplasm (4ABUTtex)
   4-Aminobutanoate [extracellular] ⇌ 4-Aminobutanoate [periplasm]

21. Transport of 4-Aminobutyrate  via Proton Symport, Reversible, periplasmatic (ABUTt2rpp)
   4-Aminobutanoate [periplasm] + H+ [periplasm] ⇌ 4-Aminobutanoate [cytoplasm] + H+ [cytoplasm]

22. (4-hydroxyphenyl)acetaldehyde diffusion extracellular to periplasm (4HOXPACDtex)
   (4-hydroxyphenyl)acetaldehyde [extracellular] ⇌ (4-hydroxyphenyl)acetaldehyde [periplasm]

23. (4-hydroxyphenyl)acetaldehyde transport in via proton symport reversible, periplasmatic (4HOXPACDt2rpp)
   (4-hydroxyphenyl)acetaldehyde [periplasm] + H+ [periplasm] ⇌ (4-hydroxyphenyl)acetaldehyde [cytoplasm] + H+ [cytoplasm]

24. 5-aminosalicylic acid (Mesalamine) diffusion extracellular to periplasm (5ASAtex)
   5-Aminosalicylic Acid (Mesalamine) [extracellular] ⇌ 5-Aminosalicylic Acid (Mesalamine) [periplasm]

25. 5-aminosalicylic acid permease, periplasmatic (5ASAppp)
   5-Aminosalicylic Acid (Mesalamine) [periplasm] ⇌ 5-Aminosalicylic Acid (Mesalamine) [cytoplasm]

26. 5-Fluorouracil diffusion extracellular to periplasm (5FURAtex)
   5-Fluorouracil [extracellular] ⇌ 5-Fluorouracil [periplasm]

27. 5-Fluorouracil transport via Faciliated Diffusion, periplasmatic (5FURAtpp)
   5-Fluorouracil [periplasm] ⇌ 5-Fluorouracil [cytoplasm]

28. 7-Aminoclonazepam diffusion extracellular to periplasm (7A_CZPtex)
   7-Aminoclonazepam [extracellular] ⇌ 7-Aminoclonazepam [periplasm]

29. L-arabinitol diffusion extracellular to periplasm (ABTtex)
   L-arabinitol [extracellular] ⇌ L-arabinitol [periplasm]

30. L-Arabitol Transport in via Proton Symporter, periplasmatic (ABT_Lt2pp)
   L-arabinitol [periplasm] + H+ [periplasm] ⇌ L-arabinitol [cytoplasm] + H+ [cytoplasm]

31. N-Acetyl-5-Aminosalicylic Acid permease, periplasmatic (AC5ASAppp)
   N-Acetyl-5-Aminosalicylic Acid [cytoplasm] ⇌ N-Acetyl-5-Aminosalicylic Acid [periplasm]

32. N-Acetyl-5-Aminosalicylic Acid diffusion extracellular to periplasm (AC5ASAtex)
   N-Acetyl-5-Aminosalicylic Acid [extracellular] ⇌ N-Acetyl-5-Aminosalicylic Acid [periplasm]

33. acetaldehyde diffusion extracellular to periplasm (ACALDtex)
   Acetaldehyde [extracellular] ⇌ Acetaldehyde [periplasm]

34. Acetaldehyde Reversible Transport, periplasmatic (ACALDtpp)
   Acetaldehyde [periplasm] ⇌ Acetaldehyde [cytoplasm]

35. N-acetyl-D-glucosamine diffusion extracellular to periplasm (ACGAMtex)
   N-acetyl-D-glucosamine [extracellular] ⇌ N-acetyl-D-glucosamine [periplasm]

36. N-Acetyl-D-glucosamine transport via PEP:Pyr PTS, periplasmatic (ACGAptspp)
   N-acetyl-D-glucosamine [periplasm] + Phosphoenolpyruvate [cytoplasm] → N-acetyl-D-glucosamine 6-phosphate(2-) [cytoplasm] + Pyruvate [cytoplasm]

37. N-Acetylisoniazid permease, periplasmatic (ACISNZDppp)
   N-Acetylisoniazid [cytoplasm] ⇌ N-Acetylisoniazid [periplasm]

38. N-Acetylisoniazid diffusion extracellular to periplasm (ACISNZDtex)
   N-Acetylisoniazid [extracellular] ⇌ N-Acetylisoniazid [periplasm]

39. (R)-Acetoin diffusion extracellular to periplasm (ACTN_Rtex)
   (R)-Acetoin [extracellular] ⇌ (R)-Acetoin [periplasm]

40. R acetoin diffusion, periplasmatic (ACTNdiffpp)
   (R)-Acetoin [periplasm] ⇌ (R)-Acetoin [cytoplasm]

41. acetate diffusion extracellular to periplasm (ACtex)
   Acetate [extracellular] ⇌ Acetate [periplasm]

42. acetate transporter, periplasmatic (ACtrpp)
   Acetate [periplasm] ⇌ Acetate [cytoplasm]

43. Adenosine diffusion extracellular to periplasm (ADNtex)
   Adenosine [extracellular] ⇌ Adenosine [periplasm]

44. Adenosine Transport Cnt3, periplasmatic (ADNCNT3tcpp)
   Adenosine [periplasm] + H+ [periplasm] ⇌ Adenosine [cytoplasm] + H+ [cytoplasm]

45. Adenosylcobalamin diffusion extracellular to periplasm (ADOCBLtex)
   Adenosylcobalamin [extracellular] ⇌ Adenosylcobalamin [periplasm]

46. Adenosylcobalamin transport via ABC system, periplasmatic (ADOCBLabcpp)
   Adenosylcobalamin [periplasm] + ATP [cytoplasm] + H2O [cytoplasm] → Adenosylcobalamin [cytoplasm] + ADP [cytoplasm] + H+ [cytoplasm] + phosphate [cytoplasm]

47. Release of B12 by SIMPle Diffusion, periplasmatic (CBLTDepp)
   Adenosylcobalamin [cytoplasm] → Adenosylcobalamin [periplasm]

48. 2-Oxoglutarate diffusion extracellular to periplasm (AKGtex)
   2-Oxoglutarate [extracellular] ⇌ 2-Oxoglutarate [periplasm]

49. 2-oxoglutarate reversible transport via symport, periplasmatic (AKGt2rpp)
   2-Oxoglutarate [periplasm] + H+ [periplasm] ⇌ 2-Oxoglutarate [cytoplasm] + H+ [cytoplasm]

50. L-alanyl-L-aspartate diffusion extracellular to periplasm (ALAASPtex)
   L-alanyl-L-aspartate [extracellular] ⇌ L-alanyl-L-aspartate [periplasm]

51. L-alanyl-L-aspartate transport via ABC system, periplasmatic (ALAASPabcpp)
   L-alanyl-L-aspartate [periplasm] + ATP [cytoplasm] + H2O [cytoplasm] → ADP [cytoplasm] + L-alanyl-L-aspartate [cytoplasm] + H+ [cytoplasm] + phosphate [cytoplasm]

52. L-alanyl-L-glutamine diffusion extracellular to periplasm (ALAGLNtex)
   L-alanyl-L-glutamine [extracellular] ⇌ L-alanyl-L-glutamine [periplasm]

53. L-alanyl-L-glutamine transport via ABC system, periplasmatic (ALAGLNabcpp)
   L-alanyl-L-glutamine [periplasm] + ATP [cytoplasm] + H2O [cytoplasm] → ADP [cytoplasm] + L-alanyl-L-glutamine [cytoplasm] + H+ [cytoplasm] + phosphate [cytoplasm]

54. L-alanyl-L-glutamate diffusion extracellular to periplasm (ALAGLUtex)
   L-alanyl-L-glutamate [extracellular] ⇌ L-alanyl-L-glutamate [periplasm]

55. L-alanyl-L-glutamate transport via ABC system, periplasmatic (ALAGLUabcpp)
   L-alanyl-L-glutamate [periplasm] + ATP [cytoplasm] + H2O [cytoplasm] → ADP [cytoplasm] + L-alanyl-L-glutamate [cytoplasm] + H+ [cytoplasm] + phosphate [cytoplasm]

56. L-alanylglycine diffusion extracellular to periplasm (ALAGLYtex)
   L-alanylglycine [extracellular] ⇌ L-alanylglycine [periplasm]

57. L-alanylglycine transport via ABC system, periplasmatic (ALAGLYabcpp)
   L-alanylglycine [periplasm] + ATP [cytoplasm] + H2O [cytoplasm] → ADP [cytoplasm] + L-alanylglycine [cytoplasm] + H+ [cytoplasm] + phosphate [cytoplasm]

58. L-alanyl-L-histidine diffusion extracellular to periplasm (ALAHIStex)
   L-alanyl-L-histidine [extracellular] ⇌ L-alanyl-L-histidine [periplasm]

59. L-alanyl-L-histidine transport via ABC system, periplasmatic (ALAHISabcpp)
   L-alanyl-L-histidine [periplasm] + ATP [cytoplasm] + H2O [cytoplasm] → ADP [cytoplasm] + L-alanyl-L-histidine [cytoplasm] + H+ [cytoplasm] + phosphate [cytoplasm]

60. L-alanyl-L-leucine diffusion extracellular to periplasm (ALALEUtex)
   L-alanyl-L-leucine [extracellular] ⇌ L-alanyl-L-leucine [periplasm]

61. L-alanyl-L-leucine transport via ABC system, periplasmatic (ALALEUabcpp)
   L-alanyl-L-leucine [periplasm] + ATP [cytoplasm] + H2O [cytoplasm] → ADP [cytoplasm] + L-alanyl-L-leucine [cytoplasm] + H+ [cytoplasm] + phosphate [cytoplasm]

62. L-alanyl-L-threonine diffusion extracellular to periplasm (ALATHRtex)
   L-alanyl-L-threonine [extracellular] ⇌ L-alanyl-L-threonine [periplasm]

63. L-alanyl-L-threonine transport via ABC system, periplasmatic (ALATHRabcpp)
   L-alanyl-L-threonine [periplasm] + ATP [cytoplasm] + H2O [cytoplasm] → ADP [cytoplasm] + L-alanyl-L-threonine [cytoplasm] + H+ [cytoplasm] + phosphate [cytoplasm]

64. D-alanine diffusion extracellular to periplasm (ALA_Dtex)
   D-alanine [extracellular] ⇌ D-alanine [periplasm]

65. D-Alanine Transport via Proton Symport, periplasmatic (DALAt2rpp)
   D-alanine [periplasm] + H+ [periplasm] ⇌ D-alanine [cytoplasm] + H+ [cytoplasm]

66. L-alanine diffusion extracellular to periplasm (ALA_Ltex)
   L-alanine [extracellular] ⇌ L-alanine [periplasm]

67. L-Alanine Reversible Transport via Proton Symport, periplasmatic (ALAt2rpp)
   L-alanine [periplasm] + H+ [periplasm] ⇌ L-alanine [cytoplasm] + H+ [cytoplasm]

68. Allantoin diffusion extracellular to periplasm (ALLTNtex)
   Allantoin [extracellular] ⇌ Allantoin [periplasm]

69. Allatoin transport in via proton symport, periplasmatic (ALLTNt2rpp)
   Allantoin [periplasm] + H+ [periplasm] ⇌ Allantoin [cytoplasm] + H+ [cytoplasm]

70. 7-Amino Nitrozepam diffusion extracellular to periplasm (ANZPtex)
   7-Amino Nitrozepam [extracellular] ⇌ 7-Amino Nitrozepam [periplasm]

71. Arabinotriose diffusion extracellular to periplasm (ARABTTRtex)
   Arabinotriose [extracellular] ⇌ Arabinotriose [periplasm]

72. L-arabinose diffusion extracellular to periplasm (ARAB_Ltex)
   L-arabinose [extracellular] ⇌ L-arabinose [periplasm]

73. L-arabinose transport via ABC system, periplasmatic (ARBabcpp), EC 3.6.3.17
   L-arabinose [periplasm] + ATP [cytoplasm] + H2O [cytoplasm] → ADP [cytoplasm] + L-arabinose [cytoplasm] + H+ [cytoplasm] + phosphate [cytoplasm]

74. Arbutin diffusion extracellular to periplasm (ARBTtex)
   Arbutin [extracellular] ⇌ Arbutin [periplasm]

75. arbutin transport via PEP:Pyr PTS, periplasmatic (ARBTptspp)
   Arbutin [periplasm] + Phosphoenolpyruvate [cytoplasm] → Arbutin 6-phosphate [cytoplasm] + Pyruvate [cytoplasm]

76. L-arginine diffusion extracellular to periplasm (ARG_Ltex)
   L-arginine [extracellular] ⇌ L-arginine [periplasm]

77. L-arginine transport via ABC system, periplasmatic (ARGabcpp), EC 3.6.3.21
   L-arginine [periplasm] + ATP [cytoplasm] + H2O [cytoplasm] → ADP [cytoplasm] + L-arginine [cytoplasm] + H+ [cytoplasm] + phosphate [cytoplasm]

78. Y+Lat2 Utilized Transport, periplasmatic (r1667pp)
   L-arginine [periplasm] + Ornithine [cytoplasm] ⇌ L-arginine [cytoplasm] + Ornithine [periplasm]

79. ornithine transport via ABC system, periplasmatic (ORNabcpp), EC 3.6.3.21
   ATP [cytoplasm] + H2O [cytoplasm] + Ornithine [periplasm] → ADP [cytoplasm] + H+ [cytoplasm] + Ornithine [cytoplasm] + phosphate [cytoplasm]

80. Ornithine diffusion extracellular to periplasm (ORNtex)
   Ornithine [extracellular] ⇌ Ornithine [periplasm]

81. arsenite diffusion extracellular to periplasm (ASO3tex)
   arsenite [extracellular] ⇌ arsenite [periplasm]

82. arsenite transport via diffusion, periplasmatic (ASO3tpp)
   arsenite [periplasm] ⇌ arsenite [cytoplasm]

83. arsenate diffusion extracellular to periplasm (ASO4tex)
   arsenate [extracellular] ⇌ arsenate [periplasm]

84. Arsenate transport via permease, periplasmatic (ASO4tpp)
   arsenate [periplasm] ⇌ arsenate [cytoplasm]

85. L-aspartate diffusion extracellular to periplasm (ASP_Ltex)
   L-aspartate [extracellular] ⇌ L-aspartate [periplasm]

86. L-aspartate transport via ABC system, periplasmatic (ASPabcpp), EC 3.6.3.21
   L-aspartate [periplasm] + ATP [cytoplasm] + H2O [cytoplasm] → ADP [cytoplasm] + L-aspartate [cytoplasm] + H+ [cytoplasm] + phosphate [cytoplasm]

87. Aspartate transport via proton symport (2 H) irreversible, periplasmatic (ASPt2_2ipp)
   L-aspartate [periplasm] + 2 H+ [periplasm] → L-aspartate [cytoplasm] + 2 H+ [cytoplasm]

88. L-asparate transport via proton symport (3 H), periplasmatic (ASPt2_3pp)
   L-aspartate [periplasm] + 3 H+ [periplasm] → L-aspartate [cytoplasm] + 3 H+ [cytoplasm]

89. (R)-3-hydroxybutyrate diffusion extracellular to periplasm (BHBtex)
   (R)-3-hydroxybutyrate [extracellular] ⇌ (R)-3-hydroxybutyrate [periplasm]

90. Transport of (R)-3-hydroxybutanoate [extraorganism-cytosol](passive), periplasmatic (BHBtppp)
   (R)-3-hydroxybutyrate [periplasm] ⇌ (R)-3-hydroxybutyrate [cytoplasm]

91. R 2 3 Butanediol diffusion extracellular to periplasm (BTD_RRtex)
   R R 2 3 Butanediol [extracellular] ⇌ R R 2 3 Butanediol [periplasm]

92. R R butanediol transport inout via diffusion reversible, periplasmatic (BTDt1_RRpp)
   R R 2 3 Butanediol [cytoplasm] ⇌ R R 2 3 Butanediol [periplasm]

93. butanesulfonate diffusion extracellular to periplasm (BUTSO3tex)
   butanesulfonate [extracellular] ⇌ butanesulfonate [periplasm]

94. butanesulfonate transport via ABC system, periplasmatic (BUTSO3abcpp)
   ATP [cytoplasm] + butanesulfonate [periplasm] + H2O [cytoplasm] → ADP [cytoplasm] + butanesulfonate [cytoplasm] + H+ [cytoplasm] + phosphate [cytoplasm]

95. Benzamide transport via proton symport, periplasm (BZAMt2rpp)
   Benzamide [periplasm] + H+ [periplasm] ⇌ Benzamide [cytoplasm] + H+ [cytoplasm]

96. beta-glucuronidase reaction product export Benzoate, periplasmatic (BZtepp)
   benzoate [cytoplasm] → benzoate [periplasm]

97. benzoate diffusion extracellular to periplasm (BZtex)
   benzoate [extracellular] ⇌ benzoate [periplasm]

98. chenodeoxycholate diffusion extracellular to periplasm (C02528tex)
   chenodeoxycholate [extracellular] ⇌ chenodeoxycholate [periplasm]

99. calcium(2+) diffusion extracellular to periplasm (CA2tex), EC 3.6.3.8
   calcium(2+) [extracellular] ⇌ calcium(2+) [periplasm]

100. Calcium transport via proton antiport, irreversible, periplasmatic (CAt4ipp)
   calcium(2+) [periplasm] + H+ [cytoplasm] → calcium(2+) [cytoplasm] + H+ [periplasm]

101. Cob(I)alamin diffusion extracellular to periplasm (CBL1tex)
   Cob(I)alamin [extracellular] ⇌ Cob(I)alamin [periplasm]

102. Cob(1)alamin transport via ABC system, periplasmatic (CBL1abcpp), EC 3.6.3.33
   ATP [cytoplasm] + Cob(I)alamin [periplasm] + H2O [cytoplasm] → ADP [cytoplasm] + Cob(I)alamin [cytoplasm] + H+ [cytoplasm] + phosphate [cytoplasm]

103. Cobalamin secretion, periplasmatic (CBl1tepp)
   Cob(I)alamin [cytoplasm] → Cob(I)alamin [periplasm]

104. Cob(II)alamin diffusion extracellular to periplasm (CBL2tex)
   Cob(II)alamin [extracellular] ⇌ Cob(II)alamin [periplasm]

105. Cob(II)alamin transport via ABC system, periplasmatic (CBL2abcpp)
   ATP [cytoplasm] + Cob(II)alamin [periplasm] + H2O [cytoplasm] → ADP [cytoplasm] + Cob(II)alamin [cytoplasm] + H+ [cytoplasm] + phosphate [cytoplasm]

106. cadmium transport out via ABC system, periplasmatic (CD2abc1pp)
   ATP [cytoplasm] + Cadmium [cytoplasm] + H2O [cytoplasm] → ADP [cytoplasm] + Cadmium [periplasm] + H+ [cytoplasm] + phosphate [cytoplasm]

107. Cadmium diffusion extracellular to periplasm (CD2tex)
   Cadmium [extracellular] ⇌ Cadmium [periplasm]

108. cellobiose diffusion extracellular to periplasm (CELLBtex)
   cellobiose [extracellular] ⇌ cellobiose [periplasm]

109. cellobiose transport via PEPPyr PTS, periplasmatic (CELBptspp)
   cellobiose [periplasm] + Phosphoenolpyruvate [cytoplasm] → 6-Phospho-beta-D-glucosyl-(1,4)-D-glucose [cytoplasm] + Pyruvate [cytoplasm]

110. L-cysteinylglycine diffusion extracellular to periplasm (CGLYtex)
   L-cysteinylglycine [extracellular] ⇌ L-cysteinylglycine [periplasm]

111. L-cysteinylglycine transport via ABC system, periplasmatic (CGLYabcpp)
   ATP [cytoplasm] + L-cysteinylglycine [periplasm] + H2O [cytoplasm] → ADP [cytoplasm] + L-cysteinylglycine [cytoplasm] + H+ [cytoplasm] + phosphate [cytoplasm]

112. Chloramphenicol diffusion extracellular to periplasm (CHLPHNCLtex)
   Chloramphenicol [extracellular] ⇌ Chloramphenicol [periplasm]

113. Cholate diffusion extracellular to periplasm (CHOLATEtex)
   Cholate [extracellular] ⇌ Cholate [periplasm]

114. Choline diffusion extracellular to periplasm (CHOLtex)
   Choline [extracellular] ⇌ Choline [periplasm]

115. choline transport via proton symport, reversible, periplasmatic (CHLt2rpp)
   Choline [periplasm] + H+ [periplasm] ⇌ Choline [cytoplasm] + H+ [cytoplasm]

116. Citrate diffusion extracellular to periplasm (CITtex)
   Citrate [extracellular] ⇌ Citrate [periplasm]

117. citrate transport in via proton symport, periplasmatic (CITt2pp)
   Citrate [periplasm] + H+ [periplasm] → Citrate [cytoplasm] + H+ [cytoplasm]

118. iron (III) dicitrate transport via ABC system, periplasmatic (FEDCabcpp)
   ATP [cytoplasm] + 2 Citrate [periplasm] + Fe3+ [periplasm] + H2O [cytoplasm] → ADP [cytoplasm] + 2 Citrate [cytoplasm] + Fe3+ [cytoplasm] + H+ [cytoplasm] + phosphate [cytoplasm]

119. Chloride diffusion extracellular to periplasm (CLtex)
   Chloride [extracellular] ⇌ Chloride [periplasm]

120. Major Facilitator(MFS) TCDB:2.A.1.14.6, periplasmatic (r2137pp)
   Chloride [periplasm] ⇌ Chloride [cytoplasm]

121. carbon dioxide diffusion extracellular to periplasm (CO2tex)
   CO2 [extracellular] ⇌ CO2 [periplasm]

122. CO2 Transporter via Diffusion, periplasmatic (CO2tpp)
   CO2 [periplasm] ⇌ CO2 [cytoplasm]

123. Co2+ diffusion extracellular to periplasm (COBALT2tex)
   Co2+ [extracellular] ⇌ Co2+ [periplasm]

124. cobalt transport in/out via permease (no H+), periplasmatic (COBALTt5pp)
   Co2+ [cytoplasm] ⇌ Co2+ [periplasm]

125. cytosine diffusion extracellular to periplasm (CSNtex)
   cytosine [extracellular] ⇌ cytosine [periplasm]

126. cytosine transport in via proton symport, periplasmatic (CSNt2pp)
   cytosine [periplasm] + H+ [periplasm] → cytosine [cytoplasm] + H+ [cytoplasm]

127. Cu2+ diffusion extracellular to periplasm (CU2tex)
   Cu2+ [extracellular] ⇌ Cu2+ [periplasm]

128. Copper transport via ABC system, periplasmatic (Cuabcpp)
   ATP [cytoplasm] + Cu2+ [periplasm] + H2O [cytoplasm] → ADP [cytoplasm] + Cu2+ [cytoplasm] + H+ [cytoplasm] + phosphate [cytoplasm]

129. Copper export via ATPase, periplasmatic (Cut1pp)
   ATP [cytoplasm] + Cu2+ [cytoplasm] + H2O [cytoplasm] → ADP [cytoplasm] + Cu2+ [periplasm] + H+ [cytoplasm] + phosphate [cytoplasm]

130. Cytidine diffusion extracellular to periplasm (CYTDtex)
   Cytidine [extracellular] ⇌ Cytidine [periplasm]

131. Cytidine Transport in via Proton Symport, Reversible, periplasmatic (CYTDt2rpp)
   Cytidine [periplasm] + H+ [periplasm] ⇌ Cytidine [cytoplasm] + H+ [cytoplasm]

132. Clonazepam diffusion extracellular to periplasm (CZPtex)
   Clonazepam [extracellular] ⇌ Clonazepam [periplasm]

133. diacetyl transport out via proton antiport, periplasmatic (DACTt3pp)
   Diacetyl [cytoplasm] + H+ [periplasm] → Diacetyl [periplasm] + H+ [cytoplasm]

134. Diacetyl diffusion extracellular to periplasm (DIACTtex)
   Diacetyl [extracellular] ⇌ Diacetyl [periplasm]

135. 2-deoxyadenosine diffusion extracellular to periplasm (DAD_2tex)
   2-deoxyadenosine [extracellular] ⇌ 2-deoxyadenosine [periplasm]

136. deoxyadenosine transport in via proton symport reversible, periplasmatic (DADNt2rpp)
   2-deoxyadenosine [periplasm] + H+ [periplasm] ⇌ 2-deoxyadenosine [cytoplasm] + H+ [cytoplasm]

137. deoxycholic acid diffusion extracellular to periplasm (DCHACtex)
   deoxycholic acid [extracellular] ⇌ deoxycholic acid [periplasm]

138. Deoxycytidine diffusion extracellular to periplasm (DCYTtex)
   Deoxycytidine [extracellular] ⇌ Deoxycytidine [periplasm]

139. deoxycytidine transport in via proton symport reversible, periplasmatic (DCYTt2rpp)
   Deoxycytidine [periplasm] + H+ [periplasm] ⇌ Deoxycytidine [cytoplasm] + H+ [cytoplasm]

140. Gemcitabine diffusion extracellular to periplasm (DFDCYTDtex)
   Gemcitabine [extracellular] ⇌ Gemcitabine [periplasm]

141. Cytidine Deaminase (Gemcitabine), periplasmatic (DFDCYTDDepp)
   Gemcitabine + H2O + H+ → 2,2-Difluorodeoxyuridine + Ammonium  (periplasm)

142. 2,2-Difluorodeoxyuridine diffusion extracellular to periplasm (DFDURItex)
   2,2-Difluorodeoxyuridine [extracellular] ⇌ 2,2-Difluorodeoxyuridine [periplasm]

143. glycochenodeoxycholate diffusion extracellular to periplasm (DGCHOLtex)
   glycochenodeoxycholate [extracellular] ⇌ glycochenodeoxycholate [periplasm]

144. Deoxyguanosine diffusion extracellular to periplasm (DGSNtex)
   Deoxyguanosine [extracellular] ⇌ Deoxyguanosine [periplasm]

145. deoxyguanosine transport in via proton symport, periplasmatic (DGSNt2pp)
   Deoxyguanosine [periplasm] + H+ [periplasm] → Deoxyguanosine [cytoplasm] + H+ [cytoplasm]

146. 2,3-dihydroxicinnamic acid diffusion extracellular to periplasm (DHCINNMtex)
   2,3-dihydroxicinnamic acid [extracellular] ⇌ 2,3-dihydroxicinnamic acid [periplasm]

147. 2,3-dihydroxicinnamic acid transport in via proton symport reversible, periplasmatic (DHCINNMt2rpp)
   2,3-dihydroxicinnamic acid [periplasm] + H+ [periplasm] ⇌ 2,3-dihydroxicinnamic acid [cytoplasm] + H+ [cytoplasm]

148. 3-(2,3-Dihydroxyphenyl)propanoate diffusion extracellular to periplasm (DHPPPNtex)
   3-(2,3-Dihydroxyphenyl)propanoate [extracellular] ⇌ 3-(2,3-Dihydroxyphenyl)propanoate [periplasm]

149. 3-(2,3-Dihydroxyphenyl)propanoate transport in via proton symport reversible, periplasmatic (DHPPPNt2rpp)
   3-(2,3-Dihydroxyphenyl)propanoate [periplasm] + H+ [periplasm] ⇌ 3-(2,3-Dihydroxyphenyl)propanoate [cytoplasm] + H+ [cytoplasm]

150. Deoxyinosine diffusion extracellular to periplasm (DINtex)
   Deoxyinosine [extracellular] ⇌ Deoxyinosine [periplasm]

151. deoxyinosine transport in via proton symport, periplasmatic (DINSt2pp)
   Deoxyinosine [periplasm] + H+ [periplasm] → Deoxyinosine [cytoplasm] + H+ [cytoplasm]

152. 2-deoxy-D-ribose diffusion extracellular to periplasm (DRIBtex)
   2-deoxy-D-ribose [extracellular] ⇌ 2-deoxy-D-ribose [periplasm]

153. Deoxyribose transport via ABC system, periplasmatic (DRIBabcpp)
   ATP [cytoplasm] + 2-deoxy-D-ribose [periplasm] + H2O [cytoplasm] → ADP [cytoplasm] + 2-deoxy-D-ribose [cytoplasm] + H+ [cytoplasm] + phosphate [cytoplasm]

154. Deoxyuridine diffusion extracellular to periplasm (DURItex)
   Deoxyuridine [extracellular] ⇌ Deoxyuridine [periplasm]

155. deoxyuridine transport in via proton symport, periplasmatic (DURIt2pp)
   Deoxyuridine [periplasm] + H+ [periplasm] → Deoxyuridine [cytoplasm] + H+ [cytoplasm]

156. etha[c] diffusion extracellular to periplasm (ETHAtex)
   Ethanolamine [extracellular] ⇌ Ethanolamine [periplasm]

157. Ethanolamine transport in via proton symport, periplasmatic (ETHAt2pp)
   Ethanolamine [periplasm] + H+ [periplasm] → Ethanolamine [cytoplasm] + H+ [cytoplasm]

158. ethanesulfonate diffusion extracellular to periplasm (ETHSO3tex)
   ethanesulfonate [extracellular] ⇌ ethanesulfonate [periplasm]

159. ethanesulfonate transport via ABC system, periplasmatic (ETHSO3abcpp)
   ATP [cytoplasm] + ethanesulfonate [periplasm] + H2O [cytoplasm] → ADP [cytoplasm] + ethanesulfonate [cytoplasm] + H+ [cytoplasm] + phosphate [cytoplasm]

160. ethanol diffusion extracellular to periplasm (ETOHtex)
   Ethanol [extracellular] ⇌ Ethanol [periplasm]

161. ethanol reversible transport via proton symport, periplasmatic (ETOHt2rpp)
   Ethanol [periplasm] + H+ [periplasm] ⇌ Ethanol [cytoplasm] + H+ [cytoplasm]

162. formaldehyde diffusion extracellular to periplasm (FALDtex)
   formaldehyde [extracellular] ⇌ formaldehyde [periplasm]

163. Free Diffusion, periplasmatic (r1421pp)
   formaldehyde [periplasm] ⇌ formaldehyde [cytoplasm]

164. 5-Fluorocytosine diffusion extracellular to periplasm (FCSNtex)
   5-Fluorocytosine [extracellular] ⇌ 5-Fluorocytosine [periplasm]

165. 5-fluorocytosine transport via Faciliated Diffusion, periplasmatic (FCSNtpp)
   5-Fluorocytosine [periplasm] ⇌ 5-Fluorocytosine [cytoplasm]

166. Fe2+ diffusion extracellular to periplasm (FE2tex)
   Fe2+ [extracellular] ⇌ Fe2+ [periplasm]

167. iron (II) transport via ABC system, periplasmatic (FE2abcpp)
   ATP [cytoplasm] + Fe2+ [periplasm] + H2O [cytoplasm] → ADP [cytoplasm] + Fe2+ [cytoplasm] + H+ [cytoplasm] + phosphate [cytoplasm]

168. Fe3+ diffusion extracellular to periplasm (FE3tex)
   Fe3+ [extracellular] ⇌ Fe3+ [periplasm]

169. iron (III) transport via ABC system, periplasmatic (FE3abcpp), EC 3.6.3.30
   ATP [cytoplasm] + Fe3+ [periplasm] + H2O [cytoplasm] → ADP [cytoplasm] + Fe3+ [cytoplasm] + H+ [cytoplasm] + phosphate [cytoplasm]

170. iron III transport, periplasmatic (FE3t4pp)
   Fe3+ [periplasm] → Fe3+ [cytoplasm]

171. Ferrichrome diffusion extracellular to periplasm (FECRMtex)
   Ferrichrome [extracellular] ⇌ Ferrichrome [periplasm]

172. Ferrichrome transport via ABC module, periplasmatic (FECRMabcpp), EC 3.6.3.34
   ATP [cytoplasm] + Ferrichrome [periplasm] + H2O [cytoplasm] → ADP [cytoplasm] + Ferrichrome [cytoplasm] + H+ [cytoplasm] + phosphate [cytoplasm]

173. Formate diffusion extracellular to periplasm (FORtex)
   Formate [extracellular] ⇌ Formate [periplasm]

174. formate transport in via proton symport, periplasmatic (FORt2rpp)
   Formate [periplasm] + H+ [periplasm] ⇌ Formate [cytoplasm] + H+ [cytoplasm]

175. D-Fructose diffusion extracellular to periplasm (FRUtex)
   D-Fructose [extracellular] ⇌ D-Fructose [periplasm]

176. D-fructose transport via PEP:Pyr PTS, periplasmatic (FRUptspp)
   D-Fructose [periplasm] + Phosphoenolpyruvate [cytoplasm] → D-Fructose 1-phosphate [cytoplasm] + Pyruvate [cytoplasm]

177. Transport of D-Fructose via Uniport, periplasmatic (FRUt1rpp)
   D-Fructose [periplasm] ⇌ D-Fructose [cytoplasm]

178. L-Fucose 1-phosphate diffusion extracellular to periplasm (FUC1P_Ltex)
   L-Fucose 1-phosphate [extracellular] ⇌ L-Fucose 1-phosphate [periplasm]

179. Fucose 1-phosphate transport via phosphate antiport, periplasmatic (F1PPtpp)
   L-Fucose 1-phosphate [periplasm] + 2 phosphate [cytoplasm] ⇌ L-Fucose 1-phosphate [cytoplasm] + 2 phosphate [periplasm]

180. L-fucose diffusion extracellular to periplasm (FUC_Ltex)
   L-fucose [extracellular] ⇌ L-fucose [periplasm]

181. L-fucose transport via proton symport (2 per proton), periplasmatic (FUCt2_1pp)
   2 L-fucose [periplasm] + H+ [periplasm] ⇌ 2 L-fucose [cytoplasm] + H+ [cytoplasm]

182. Fumarate diffusion extracellular to periplasm (FUMtex)
   Fumarate [extracellular] ⇌ Fumarate [periplasm]

183. Fumarate transport via proton symport (2 H), periplasmatic (FUMt2_2pp)
   Fumarate [periplasm] + 2 H+ [periplasm] → Fumarate [cytoplasm] + 2 H+ [cytoplasm]

184. Fumarate transport via diffusion, periplasmatic (FUMtpp)
   Fumarate [cytoplasm] ⇌ Fumarate [periplasm]

185. D-Glucose 6-phosphate diffusion extracellular to periplasm (G6Ptex)
   D-Glucose 6-phosphate [extracellular] ⇌ D-Glucose 6-phosphate [periplasm]

186. Glucose-6-phosphate transport via phosphate antiport, periplasmatic (G6Pt6_2pp)
   D-Glucose 6-phosphate [periplasm] + 2 phosphate [cytoplasm] → D-Glucose 6-phosphate [cytoplasm] + 2 phosphate [periplasm]

187. D-Galactonate diffusion extracellular to periplasm (GALCTN_Dtex)
   D-Galactonate [extracellular] ⇌ D-Galactonate [periplasm]

188. D-galactonate transport via proton symport, reversible, periplasmatic (GALCTNt2rpp)
   D-Galactonate [periplasm] + H+ [periplasm] ⇌ D-Galactonate [cytoplasm] + H+ [cytoplasm]

189. D-Galactarate diffusion extracellular to periplasm (GALCT_Dtex)
   D-Galactarate [extracellular] ⇌ D-Galactarate [periplasm]

190. galactarate transport in via proton symport, periplasmatic (GALACtpp)
   D-Galactarate [periplasm] + H+ [periplasm] ⇌ D-Galactarate [cytoplasm] + H+ [cytoplasm]

191. galactitol diffusion extracellular to periplasm (GALTtex)
   galactitol [extracellular] ⇌ galactitol [periplasm]

192. Galactitol transport via PEP:Pyr PTS, periplasmatic (GALTptspp)
   galactitol [periplasm] + Phosphoenolpyruvate [cytoplasm] → Galactitol 1-phosphate [cytoplasm] + Pyruvate [cytoplasm]

193. galacturonate transport in via proton symport, periplasmatic (GALURt2rpp)
   D-Galacturonate [cytoplasm] + H+ [cytoplasm] ⇌ D-Galacturonate [periplasm] + H+ [periplasm]

194. D-Galacturonate diffusion extracellular to periplasm (GALURtex)
   D-Galacturonate [extracellular] ⇌ D-Galacturonate [periplasm]

195. D-Galactose diffusion extracellular to periplasm (GALtex)
   D-Galactose [extracellular] ⇌ D-Galactose [periplasm]

196. D-galactose transport via ABC system, periplasmatic (GALabcpp), EC 3.6.3.17
   ATP [cytoplasm] + D-Galactose [periplasm] + H2O [cytoplasm] → ADP [cytoplasm] + D-Galactose [cytoplasm] + H+ [cytoplasm] + phosphate [cytoplasm]

197. Galactose Transport (Uniport), periplasmatic (GALt1rpp)
   D-Galactose [periplasm] ⇌ D-Galactose [cytoplasm]

198. D-Galactose Transport via Proton Symport, periplasmatic (GALt2_2ipp)
   D-Galactose [periplasm] + 2 H+ [periplasm] → D-Galactose [cytoplasm] + 2 H+ [cytoplasm]

199. D-Glucosamine diffusion extracellular to periplasm (GAMtex)
   D-Glucosamine [extracellular] ⇌ D-Glucosamine [periplasm]

200. D-glucosamine transport via PEP:Pyr PTS, periplasmatic (GAMptspp)
   D-Glucosamine [periplasm] + Phosphoenolpyruvate [cytoplasm] → D-Glucosamine 6-phosphate [cytoplasm] + Pyruvate [cytoplasm]

201. Glycocholate diffusion extracellular to periplasm (GCHOLAtex)
   glycocholate [extracellular] ⇌ glycocholate [periplasm]

202. D-gluconate diffusion extracellular to periplasm (GLCNtex)
   D-gluconate [extracellular] ⇌ D-gluconate [periplasm]

203. D-gluconate transport via proton symport, reversible, periplasmatic (GLCNt2rpp)
   D-gluconate [periplasm] + H+ [periplasm] ⇌ D-gluconate [cytoplasm] + H+ [cytoplasm]

204. D-glucarate(2-) diffusion extracellular to periplasm (GLCRtex)
   D-glucarate(2-) [extracellular] ⇌ D-glucarate(2-) [periplasm]

205. glucarate transport in via proton symport, periplasmatic (GLCRt2pp)
   D-glucarate(2-) [periplasm] + H+ [periplasm] ⇌ D-glucarate(2-) [cytoplasm] + H+ [cytoplasm]

206. D-glucuronate diffusion extracellular to periplasm (GLCURtex)
   D-glucuronate [extracellular] ⇌ D-glucuronate [periplasm]

207. glucuronate transport in via proton symport, periplasmatic (GLCURt2rpp)
   D-glucuronate [periplasm] + H+ [periplasm] ⇌ D-glucuronate [cytoplasm] + H+ [cytoplasm]

208. D-glucose diffusion extracellular to periplasm (GLC_Dtex)
   D-glucose [extracellular] ⇌ D-glucose [periplasm]

209. D-glucose transport via ABC system, periplasmatic (GLCabcpp), EC 3.6.3.17
   ATP [cytoplasm] + D-glucose [periplasm] + H2O [cytoplasm] → ADP [cytoplasm] + D-glucose [cytoplasm] + H+ [cytoplasm] + phosphate [cytoplasm]

210. D-glucose transport via PEP:Pyr PTS, periplasmatic (GLCptspp)
   D-glucose [periplasm] + Phosphoenolpyruvate [cytoplasm] → D-Glucose 6-phosphate [cytoplasm] + Pyruvate [cytoplasm]

211. D-glucose transport in via proton symport, periplasmatic (GLCt2pp)
   D-glucose [periplasm] + H+ [periplasm] → D-glucose [cytoplasm] + H+ [cytoplasm]

212. L-glutamine diffusion extracellular to periplasm (GLN_Ltex)
   L-glutamine [extracellular] ⇌ L-glutamine [periplasm]

213. L-glutamine transport via ABC system, periplasmatic (GLNabcpp), EC 3.6.3.21
   ATP [cytoplasm] + L-glutamine [periplasm] + H2O [cytoplasm] → ADP [cytoplasm] + L-glutamine [cytoplasm] + H+ [cytoplasm] + phosphate [cytoplasm]

214. L-glutamate diffusion extracellular to periplasm (GLU_Ltex)
   L-glutamate [extracellular] ⇌ L-glutamate [periplasm]

215. L-glutamate transport via ABC system, periplasmatic (GLUabcpp), EC 3.6.3.21
   ATP [cytoplasm] + L-glutamate [periplasm] + H2O [cytoplasm] → ADP [cytoplasm] + L-glutamate [cytoplasm] + H+ [cytoplasm] + phosphate [cytoplasm]

216. L-glutamate transport via proton symport, reversible, periplasmatic (GLUt2rpp)
   L-glutamate [periplasm] + H+ [periplasm] ⇌ L-glutamate [cytoplasm] + H+ [cytoplasm]

217. Major Facilitator (Mfs) Tcdb:2.A.18.6.3, periplasmatic (r1144pp)
   L-glutamate [periplasm] + Sodium [periplasm] → L-glutamate [cytoplasm] + Sodium [cytoplasm]

218. Glycyl-L-asparagine diffusion extracellular to periplasm (GLYASNtex)
   Glycyl-L-asparagine [extracellular] ⇌ Glycyl-L-asparagine [periplasm]

219. Glycyl-L-asparagine transport via ABC system, periplasmatic (GLYASNabcpp)
   ATP [cytoplasm] + Glycyl-L-asparagine [periplasm] + H2O [cytoplasm] → ADP [cytoplasm] + Glycyl-L-asparagine [cytoplasm] + H+ [cytoplasm] + phosphate [cytoplasm]

220. Glycyl-L-aspartate diffusion extracellular to periplasm (GLYASPtex)
   Glycyl-L-aspartate [extracellular] ⇌ Glycyl-L-aspartate [periplasm]

221. Glycyl-L-aspartate transport via ABC system, periplasmatic (GLYASPabcpp)
   ATP [cytoplasm] + Glycyl-L-aspartate [periplasm] + H2O [cytoplasm] → ADP [cytoplasm] + Glycyl-L-aspartate [cytoplasm] + H+ [cytoplasm] + phosphate [cytoplasm]

222. glycine betaine diffusion extracellular to periplasm (GLYBtex)
   glycine betaine [extracellular] ⇌ glycine betaine [periplasm]

223. Glycine betaine transport via ABC system, periplasmatic (GLYBabcpp)
   ATP [cytoplasm] + glycine betaine [periplasm] + H2O [cytoplasm] → ADP [cytoplasm] + glycine betaine [cytoplasm] + H+ [cytoplasm] + phosphate [cytoplasm]

224. Glycerol 3-phosphate diffusion extracellular to periplasm (GLYC3Ptex)
   Glycerol 3-phosphate [extracellular] ⇌ Glycerol 3-phosphate [periplasm]

225. sn-Glycerol 3-phosphate transport via ABC system, periplasmatic (GLYC3Pabcpp), EC 3.6.3.20
   ATP [cytoplasm] + Glycerol 3-phosphate [periplasm] + H2O [cytoplasm] → ADP [cytoplasm] + Glycerol 3-phosphate [cytoplasm] + H+ [cytoplasm] + phosphate [cytoplasm]

226. glycerol-3-phosphate transport in via proton symport irreversible, periplasmatic (GLYC3Ptipp)
   Glycerol 3-phosphate [periplasm] + H+ [periplasm] → Glycerol 3-phosphate [cytoplasm] + H+ [cytoplasm]

227. Gly-Cys diffusion extracellular to periplasm (GLYCYStex)
   Gly-Cys [extracellular] ⇌ Gly-Cys [periplasm]

228. Gly-Cys ABC transporter, periplasmatic (GLYCYSabcpp)
   ATP [cytoplasm] + Gly-Cys [periplasm] + H2O [cytoplasm] → ADP [cytoplasm] + Gly-Cys [cytoplasm] + H+ [cytoplasm] + phosphate [cytoplasm]

229. Glycerol diffusion extracellular to periplasm (GLYCtex)
   Glycerol [extracellular] ⇌ Glycerol [periplasm]

230. Glycerol Transport via Channel, periplasmatic (GLYCtpp)
   Glycerol [cytoplasm] ⇌ Glycerol [periplasm]

231. Glycyl-L-glutamine diffusion extracellular to periplasm (GLYGLNtex)
   Glycyl-L-glutamine [extracellular] ⇌ Glycyl-L-glutamine [periplasm]

232. Glycyl-L-glutamine transport via ABC system, periplasmatic (GLYGLNabcpp)
   ATP [cytoplasm] + Glycyl-L-glutamine [periplasm] + H2O [cytoplasm] → ADP [cytoplasm] + Glycyl-L-glutamine [cytoplasm] + H+ [cytoplasm] + phosphate [cytoplasm]

233. Glycyl-L-glutamate diffusion extracellular to periplasm (GLYGLUtex)
   Glycyl-L-glutamate [extracellular] ⇌ Glycyl-L-glutamate [periplasm]

234. Glycyl-L-glutamate transport via ABC system, periplasmatic (GLYGLUabcpp)
   ATP [cytoplasm] + Glycyl-L-glutamate [periplasm] + H2O [cytoplasm] → ADP [cytoplasm] + Glycyl-L-glutamate [cytoplasm] + H+ [cytoplasm] + phosphate [cytoplasm]

235. Glycylleucine diffusion extracellular to periplasm (GLYLEUtex)
   Glycylleucine [extracellular] ⇌ Glycylleucine [periplasm]

236. Transport of Glycylleucine by the Apical Pept1 Amino Acid Transporters, periplasmatic (GLYLEUPEPT1tcpp)
   Glycylleucine [periplasm] + H+ [periplasm] → Glycylleucine [cytoplasm] + H+ [cytoplasm]

237. Glycyl-L-methionine diffusion extracellular to periplasm (GLYMETtex)
   Glycyl-L-methionine [extracellular] ⇌ Glycyl-L-methionine [periplasm]